One subsystem of tarmod (hongzhonglu/AlphaGEM), a genome-scale metabolic model of Saccharomyces cerevisiae S288C: 16 reactions and 22 genes.

1. 1-pyrroline-5-carboxylate dehydrogenase, EC 1.2.1.88
   1-pyrroline-5-carboxylate + 2 H2O + NAD → H+ + L-glutamate + NADH  (mitochondrion)
   Genes: Q5AK46
   Evidence: PMID 387737
   Note: rxnDirection curated (PR #227)

2. L-alanine transaminase, EC 2.6.1.2
   2-oxoglutarate + L-alanine ⇌ L-glutamate + pyruvate  (mitochondrion)
   Genes: A0A1D8PJP4

3. aspartate transaminase, EC 2.6.1.1
   2-oxoglutarate + L-aspartate ⇌ L-glutamate + oxaloacetate  (compartment p)
   Genes: A0A1D8PL85 or Q59N40 or A0A1D8PCX5 or A0A1D8PHC9
   Evidence: PMID 9288922

4. Monoamide of a dicarboxylic acid amidohydrolase, EC 3.5.1.3
   H2O + 2-Oxoglutaramate ⇌ 2-oxoglutarate + ammonium  (cytosol)
   Genes: Q59WF0
   Note: added after new annotation (PR #142)

5. 4-aminobutyrate transaminase, EC 2.6.1.19
   2-oxoglutarate + gamma-aminobutyrate → L-glutamate + succinic semialdehyde  (cytosol)
   Genes: Q5AHE2 or A0A1D8PH55
   Evidence: PMID 10590462

6. aspartate transaminase, EC 2.6.1.1
   2-oxoglutarate + L-aspartate ⇌ L-glutamate + oxaloacetate  (cytosol)
   Genes: A0A1D8PL85 or Q59N40 or A0A1D8PCX5 or A0A1D8PHC9
   Evidence: PMID 1859361

7. glutamate decarboxylase, EC 4.1.1.15
   H+ + L-glutamate → CO2 + gamma-aminobutyrate  (cytosol)
   Genes: A0A1D8PF79
   Evidence: PMID 11031268

8. glutamate dehydrogenase (NAD), EC 1.4.1.2
   H2O + L-glutamate + NAD → 2-oxoglutarate + ammonium + H+ + NADH  (cytosol)
   Genes: A0A1D8PI00
   Evidence: PMID 14554197

9. glutamate dehydrogenase (NADP), EC 1.4.1.4
   2-oxoglutarate + ammonium + H+ + NADPH → H2O + L-glutamate + NADP(+)  (cytosol)
   Genes: A0A1D8PMH8

10. glutamine synthetase, EC 6.3.1.2
   ammonium + ATP + L-glutamate → ADP + H+ + L-glutamine + phosphate  (cytosol)
   Genes: A0A1D8PSY1
   Evidence: PMID 9611819

11. asparagine synthase (glutamine-hydrolysing), EC 6.3.5.4
   ATP + H2O + L-aspartate + L-glutamine → AMP + diphosphate + H+ + L-asparagine + L-glutamate  (cytosol)
   Genes: unknown gene
   Evidence: PMID 9881155

12. L-asparaginase, EC 3.5.1.1
   H2O + L-asparagine → ammonium + L-aspartate  (cytosol)
   Genes: A0A1D8PU58
   Evidence: PMID 8026756

13. glutamate synthase (NADH2), EC 1.4.1.14
   2-oxoglutarate + H+ + L-glutamine + NADH → 2 L-glutamate + NAD  (cytosol)
   Genes: A0A1D8PDU9
   Evidence: PMID 9657994

14. glutaminase
   H2O + L-glutamine → ammonium + L-glutamate  (cytosol)
   Genes: A0A1D8PCS7
   Evidence: PMID 3309138

15. glutamine-fructose-6-phosphate transaminase, EC 2.6.1.16
   D-fructose 6-phosphate + L-glutamine → alpha-D-glucosamine 6-phosphate + L-glutamate  (cytosol)
   Genes: P53704
   Evidence: PMID 2656689
   Note: alternative MetaNetX ID MNXR124393 (PR #220)

16. succinate-semialdehyde dehydrogenase (NADP), EC 1.2.1.16
   H2O + NADP(+) + succinic semialdehyde → 2 H+ + NADPH + succinate  (cytosol)
   Genes: A0A1D8PSW6 or Q59T88 or Q5AEC3 or Q5AI07 or A0A1D8PM94
   Evidence: PMID 11031268

Subsystem: Alanine, aspartate and glutamate metabolism